One subsystem of biomass (sysbiolux/ISB705MetabolicNetworkModeling), a genome-scale metabolic model of Homo sapiens: 9 reactions and 11 genes.

1. L-Alanine Transaminase, EC 2.6.1.2
   Oxoglutaric acid + L-Alanine <=> L-Glutamic acid + Pyruvic acid  (cytosol)
   Genes: GPT or GPT2
   KEGG R00258; MetaNetX MNXR95698

2. Glutamate Decarboxylase, EC 4.1.1.15
   Hydrogen Ion + L-Glutamic acid => Carbon dioxide + gamma-Aminobutyric acid  (cytosol)
   Genes: GAD1 or GAD2 or GAD1
   KEGG R00261; MetaNetX MNXR95942

3. Glutamine Synthetase, EC 6.3.1.2
   Ammonia + L-Glutamic acid + Adenosine triphosphate => Hydrogen Ion + ADP + Phosphate + L-Glutamine  (cytosol)
   Genes: SLC1A5
   KEGG R00253; MetaNetX MNXR100024

4. "Glutaminase, Mitochondrial", EC 1.4.1.13, 1.4.7.1, 3.5.1.2, 3.5.1.38, 4.3.3.6, 6.3.4.2, 6.3.5.2, 6.3.5.4, 6.3.5.5
   Water + L-Glutamine => L-Glutamic acid + Ammonia  (mitochondrion)
   Genes: GLS or GLS2 or GLS2
   KEGG R00256; MetaNetX MNXR100030

5. "4-Aminobutyrate Transaminase, Reversible, Mitochondrial", EC 2.6.1.19
   Oxoglutaric acid + gamma-Aminobutyric acid <=> L-Glutamic acid + Succinic acid semialdehyde  (mitochondrion)
   Genes: ABAT or ABAT
   KEGG R01648; MetaNetX MNXR95186

6. "Glutamate Dehydrogenase (NAD), Mitochondrial", EC 1.4.1.3
   Water + NAD + L-Glutamic acid <=> Hydrogen Ion + NADH + Oxoglutaric acid + Ammonia  (mitochondrion)
   Genes: GLUD2 or GLUD1

7. "Glutamate Dehydrogenase (NADP), Mitochondrial", EC 1.4.1.13, 1.4.1.3, 1.4.1.4
   Water + NADP + L-Glutamic acid <=> Hydrogen Ion + NADPH + Oxoglutaric acid + Ammonia  (mitochondrion)
   Genes: GLUD2 or GLUD1
   KEGG R00248; MetaNetX MNXR100086

8. Succinate-Semialdehyde:NAD+ Oxidoreductase, EC 1.2.1.24
   Water + NAD + Succinic acid semialdehyde <=> 2 Hydrogen Ion + NADH + Succinic acid  (mitochondrion)
   Genes: ALDH5A1

9. Succinate-Semialdehyde:NADP+ Oxidoreductase, EC 1.2.1.16, 1.2.1.79
   Water + NADP + Succinic acid semialdehyde => 2 Hydrogen Ion + NADPH + Succinic acid  (mitochondrion)
   KEGG R00714; MetaNetX MNXR104541

Genes: ABAT, GPT, GPT2, GAD1, GAD2, GLUD2, GLUD1, GLS, GLS2, ALDH5A1, SLC1A5

Subsystem: Glutamate metabolism